SRR9220115.asm1 (Gibbons-Lab/2021_microbiome_course_data): Lipids
Organism: an organism or community that the file does not name
7 reactions and 12 genes.
The model file names no subsystems; reactions are grouped by the subsystem or pathway that their identifiers have in BiGG, VMH, KEGG or MetaCyc, so a group may be only a fragment of its pathway.

1. Acetyl CoA C acyltransferase  decanoyl CoA, EC 2.3.1.16
   Acetyl-CoA + Decanoyl CoA <-> 3-Oxododecanoyl-CoA + CoA  (cytosol)
   Genes: k141_67_90

2. Acetyl CoA C acyltransferase  dodecanoyl CoA
   Acetyl-CoA + Dodecanoyl CoA n C120CoA <-> 3-Oxotetradecanoyl-CoA + CoA  (cytosol)
   Genes: k141_67_90

3. Acyl CoA dehydrogenase  decanoyl CoA, EC 1.3.99.3
   Decanoyl CoA + NAD+ <-> Trans-Dec-2-enoyl-CoA + H+ + NADH  (cytosol)
   Genes: k141_300_72

4. Acyl CoA dehydrogenase  dodecanoyl CoA
   Dodecanoyl CoA n C120CoA + NAD+ <-> H+ + NADH + Trans Dodec 2 enoyl CoA  (cytosol)
   Genes: k141_300_72

5. 3 hydroxyacyl CoA dehydratase  3 hydroxydodecanoyl CoA, EC 4.2.1.17, 4.2.1.74
   (S)-3-Hydroxydodecanoyl-CoA <-> H2O + Trans Dodec 2 enoyl CoA  (cytosol)
   Genes: k141_23_6 or k141_90_5

6. Acyl-CoA dehydrogenase (hexadecanoyl-CoA)
   NAD+ + Palmitoyl-CoA (n-C16:0CoA) <-> H+ + Trans-Hexadec-2-enoyl-CoA + NADH  (cytosol)
   Genes: k141_222_80 or k141_300_72

7. B-ketoacyl synthetase (n-C14:0), EC 2.3.1.41
   Acetyl-CoA + 17 H+ + 6 Malonyl CoA + 12 NADPH -> 6 CO2 + 7 CoA + 5 H2O + 12 NADP+ + Tetradecanoate (n-C14:0)  (cytosol)
   Genes: (k141_229_49 and k141_229_51 and k141_229_52 and k141_229_53 and k141_283_35) or (k141_229_49 and k141_229_51 and k141_229_52 and k141_229_53 and k141_243_78 and k141_29_46)